Thiamine metabolism in Lactobacillus jensenii
Subsystem of Lactobacillus jensenii 269-3 (Tjmoutinho/Lactobacillus), a genome-scale metabolic model of Lactobacillus jensenii. It holds 6 reactions and 5 genes.
The model file names no subsystems; reactions are grouped by the subsystem or pathway that their identifiers have in BiGG, VMH, KEGG or MetaCyc, so a group may be only a fragment of its pathway.

1. ATP:thiamine diphosphotransferase, EC 2.7.6.2
   ATP + Thiamin ⇌ AMP + TPP + H+  (cytosol)
   Genes: 596325_._3_._peg_._433

2. ATP:thiamin-phosphate phosphotransferase, EC 2.7.4.16
   ATP + H+ + Thiamine phosphate ⇌ ADP + TPP  (cytosol)
   Genes: 596325_._3_._peg_._282

3. Thiamin hydrolase, EC 3.5.99.2
   H2O + Thiamin → H+ + Toxopyrimidine + 4-Methyl-5--2-hydroxyethyl-thiazole  (cytosol)
   Genes: 596325_._3_._peg_._1081

4. ATP:4-amino-5-hydroxymethyl-2-methylpyrimidine 5-phosphotransferase, EC 2.7.1.49
   ATP + Toxopyrimidine ⇌ ADP + H+ + 4-Amino-5-phosphomethyl-2-methylpyrimidine  (cytosol)
   Genes: 596325_._3_._peg_._1043

5. ATP:4-amino-2-methyl-5-phosphomethylpyrimidine phosphotransferase, EC 2.7.4.7
   ATP + H+ + 4-Amino-5-phosphomethyl-2-methylpyrimidine ⇌ ADP + 4-Amino-2-methyl-5-diphosphomethylpyrimidine  (cytosol)
   Genes: 596325_._3_._peg_._1043

6. 1-Deoxy-D-xylulose-5-phosphate pyruvate-lyase (carboxylating), EC 2.2.1.7
   Pyruvate + H+ + Glyceraldehyde3-phosphate → CO2 + 1-deoxy-D-xylulose5-phosphate  (cytosol)
   Genes: 596325_._3_._peg_._804

Genes: 596325_._3_._peg_._1043, 596325_._3_._peg_._433, 596325_._3_._peg_._1081, 596325_._3_._peg_._804, 596325_._3_._peg_._282